Path2Models BMID000000142067: Starch and sucrose metabolism
Organism: Thermococcus sp. CL1
8 reactions and 9 genes.
The model assigns no subsystems; reactions are grouped by the KEGG pathway of their KEGG reaction, so a group may be only a fragment of its pathway. Arrows are two-way because the pipeline did not curate directions.

1. alpha-D-Glucose 6-phosphate ketol-isomerase (MNXR35757_i), EC 5.3.1.9
   beta-D-fructofuranose 6-phosphate(2-) <-> alpha-D-glucose 6-phosphate(2-)  (intracellular)
   Genes: CL1_RS02430

2. alpha-D-Glucose 1-phosphate 1,6-phosphomutase (MNXR34277_i), EC 5.4.2.10, 5.4.2.2, 5.4.2.5, 5.4.2.6, 5.4.2.8
   alpha-D-glucose 6-phosphate(2-) <-> alpha-D-glucose 1-phosphate(2-)  (intracellular)
   Genes: glmM

3. 1,4-alpha-D-Glucan:orthophosphate alpha-D-glucosyltransferase (MNXR59323_i), EC 2.4.1.1
   linear maltodextrin + alpha-D-glucose 1-phosphate(2-) <-> starch + phosphate  (intracellular)
   Genes: malP

4. 1,4-alpha-D-Glucan glucanohydrolase (MNXR14946_i), EC 3.2.1.1
   starch <-> starch + H2O  (intracellular)
   Genes: CL1_RS05385

5. ATP:alpha-D-glucose 6-phosphotransferase (MNXR14890_i), EC 2.7.1.1, 2.7.1.2
   H(+) + alpha-D-glucose 6-phosphate(2-) + ADP <-> ATP + alpha-D-glucose  (intracellular)
   Genes: CL1_RS02425 or pfkC

6. alpha-D-Glucose 6-phosphate phosphohydrolase (MNXR14892_i), EC 3.1.3.9
   H2O + alpha-D-glucose 6-phosphate(2-) <-> phosphate + alpha-D-glucose  (intracellular)
   Genes: CL1_RS02425 or pfkC

7. 1,4-(1,3;1,4)-beta-D-Glucan 4-glucanohydrolase (MNXR35779_i), EC 3.2.1.4, 3.2.1.91
   H2O + Cellulose <-> cellobiose + Cellulose  (intracellular)
   Genes: CL1_RS01515 or CL1_RS08545

8. ADP-glucose:1,4-alpha-D-glucan 4-alpha-D-glucosyltransferase (MNXR59368_i), EC 2.4.1.21
   linear maltodextrin + ADP <-> ADP-D-glucose + linear maltodextrin  (intracellular)
   Genes: CL1_RS04590

Genes: CL1_RS02430, glmM, CL1_RS01515, CL1_RS08545, CL1_RS05385, malP, CL1_RS04590, CL1_RS02425, pfkC